Generated by homology with MetaCyc database (JunGeng/Microbiota-D3): Entner-Doudoroff pathway II (non-phosphorylative)
Organism: Phocaeicola plebeius DSM 17135
4 reactions and 4 genes.

1. glycerate 2-kinase, EC 2.7.1.165
   ATP + (R)-glycerate -> 2-phospho-D-glycerate + ADP + H+  (system)
   Genes: BACPLE_RS02770 [WP_007558728.1]
   Rhea 27378; KEGG R08572

2. enolase;phosphoglycerate enolase;phosphopyruvate hydratase, EC 4.2.1.11
   2-phospho-D-glycerate <-> phosphoenolpyruvate + H2O  (system)
   Genes: eno [WP_007559646.1]
   Rhea 10167; KEGG R00658

3. pyruvate kinase, EC 2.7.1.40
   ADP + phosphoenolpyruvate + H+ -> ATP + pyruvate  (system)
   Genes: pyk [WP_007564079.1]
   Rhea 18157; KEGG R00200

4. pyruvate synthase;pyruvate:ferredoxin oxidoreductase;pyruvate ferredoxin oxidoreductase;pyruvate-ferredoxin oxidoreductase, EC 1.2.7.1
   CoA + 2 Oxidized-ferredoxins + pyruvate <-> acetyl-CoA + CO2 + H+ + 2 Reduced-ferredoxins  (system)
   Genes: nifJ [WP_007561508.1]
   Rhea 12768; KEGG R01196

Genes: BACPLE_RS02770, nifJ, eno, pyk